# Nucleotide metabolism - Methanonatronarchaeum sp. AMET-Sl
KEGG pathway meae01232
Organism: Methanonatronarchaeum sp. AMET-Sl (Prokaryotes > Archaea > Methanobacteriota > Methanonatronarchaeum)
Derived from the reference map by orthology, which does not show that the pathway is active here.
Class: Pathway map

Pyrimidine ribonucleotide biosynthesis, UMP => UDP/UTP,CDP/CTP (module M00052, complete in this genome):
Step 1: UMP <=> UDP. ATP + UMP <=> ADP + UDP (R00158, EC 2.7.4.22). Catalysed by uridylate kinase: pyrH (QEN48_07840).
Step 2: UDP <=> UTP. ATP + UDP <=> ADP + UTP (R00156, EC 2.7.4.6). Catalysed by nucleoside-diphosphate kinase: ndk (QEN48_07325).
Step 3: UTP => CTP. ATP + UTP + Ammonia <=> ADP + Orthophosphate + CTP (R00571, EC 6.3.4.2). Catalysed by CTP synthase: pyrG (QEN48_00745). Alternatively: ATP + UTP + L-Glutamine + H2O <=> ADP + Orthophosphate + CTP + L-Glutamate (R00573, EC 6.3.4.2). Catalysed by CTP synthase: pyrG.
Step 4: CTP <=> CDP. ATP + CDP <=> ADP + CTP (R00570, EC 2.7.4.6). Catalysed by nucleoside-diphosphate kinase: ndk.

Adenine ribonucleotide biosynthesis, IMP => ADP,ATP (module M00049, complete in this genome):
Step 1: IMP => N6-(1,2-Dicarboxyethyl)-AMP. GTP + IMP + L-Aspartate <=> GDP + Orthophosphate + N6-(1,2-Dicarboxyethyl)-AMP (R01135, EC 6.3.4.4). Catalysed by adenylosuccinate synthase: QEN48_00755.
Step 2: N6-(1,2-Dicarboxyethyl)-AMP => AMP. N6-(1,2-Dicarboxyethyl)-AMP <=> Fumarate + AMP (R01083, EC 4.3.2.2). Catalysed by adenylosuccinate lyase: purB (QEN48_00370).
Step 3: AMP <=> ADP. ATP + AMP <=> 2 ADP (R00127, EC 2.7.4.3). Catalysed by adenylate kinase: QEN48_06845; adenylate kinase: QEN48_03235.
Step 4: ADP <=> ATP. ATP + NDP <=> ADP + Nucleoside triphosphate (R00331, EC 2.7.4.6). Catalysed by nucleoside-diphosphate kinase: ndk.

Deoxyribonucleotide biosynthesis, ADP/GDP/CDP/UDP => dATP/dGTP/dCTP/dUTP (module M00053, partly present):
Step 1: ADP => dADP. Reaction R02017. No gene is listed for this step.
Step 2: dADP <=> dATP. ATP + dADP <=> ADP + dATP (R01137, EC 2.7.4.6). Catalysed by nucleoside-diphosphate kinase: ndk.
Step 3: New starting compound: GDP => dGDP. Reaction R02019. No gene is listed for this step.
Step 4: dGDP <=> dGTP. ATP + dGDP <=> ADP + dGTP (R01857, EC 2.7.4.6). Catalysed by nucleoside-diphosphate kinase: ndk.
Step 5: New starting compound: CDP => dCDP. Reaction R02024. No gene is listed for this step.
Step 6: dCDP <=> dCTP. ATP + dCDP <=> ADP + dCTP (R02326, EC 2.7.4.6). Catalysed by nucleoside-diphosphate kinase: ndk.
Step 7: New starting compound: UDP <=> dUDP. Reaction R02018. No gene is listed for this step.
Step 8: dUDP <=> dUTP. ATP + dUDP <=> ADP + dUTP (R02331, EC 2.7.4.6). Catalysed by nucleoside-diphosphate kinase: ndk.

Pyrimidine deoxyribonucleotide biosynthesis, UDP => dTTP (module M00938, partly present):
Step 1: UDP <=> dUDP. Reaction R02018. No gene is listed for this step.
Step 2: dUDP <=> dUTP. Reaction R02331 (ndk), as in step 8 of module M00053.
Step 3: dUTP => dUMP. Reaction R02100. No gene is listed for this step.
Step 4: dUMP => dTMP. 5,10-Methylenetetrahydrofolate + dUMP + NADPH + H+ <=> Tetrahydrofolate + dTMP + NADP+ (R06613, EC 2.1.1.148). Catalysed by thymidylate synthase (FAD): thyX (QEN48_07020).
Step 5: dTMP => dTDP. ATP + dTMP <=> ADP + dTDP (R02094, EC 2.7.4.9). Catalysed by dTMP kinase: tmk (QEN48_06740).
Step 6: dTDP <=> dTTP. ATP + dTDP <=> ADP + dTTP (R02093, EC 2.7.4.6). Catalysed by nucleoside-diphosphate kinase: ndk.

Guanine ribonucleotide biosynthesis, IMP => GDP,GTP (module M00050, partly present):
Step 1: IMP => Xanthosine 5'-phosphate. Reaction R01130. No gene is listed for this step.
Step 2: Xanthosine 5'-phosphate => GMP. ATP + Xanthosine 5'-phosphate + Ammonia <=> AMP + Diphosphate + GMP (R01230, EC 6.3.5.2). Catalysed by GMP synthase (glutamine-hydrolysing): guaA (QEN48_03220), QEN48_07280. Alternatively: ATP + Xanthosine 5'-phosphate + L-Glutamine + H2O <=> AMP + Diphosphate + GMP + L-Glutamate (R01231, EC 6.3.5.2). Catalysed by GMP synthase (glutamine-hydrolysing): guaA, QEN48_07280.
Step 3: GMP <=> GDP. Reaction R00332. No gene is listed for this step.
Step 4: GDP <=> GTP. ATP + GDP <=> ADP + GTP (R00330, EC 2.7.4.6). Catalysed by nucleoside-diphosphate kinase: ndk.

Further reactions:
- IMP => Inosine. IMP + H2O <=> Inosine + Orthophosphate (R01126, EC 3.1.3.5). Catalysed by 5'/3'-nucleotidase: surE (QEN48_01545).
- AMP => Adenosine. AMP + H2O <=> Adenosine + Orthophosphate (R00183, EC 3.1.3.5). Catalysed by 5'/3'-nucleotidase: surE.
- GMP => Guanosine. GMP + H2O <=> Guanosine + Orthophosphate (R01227, EC 3.1.3.5). Catalysed by 5'/3'-nucleotidase: surE.
- AMP => Adenine. AMP + Orthophosphate <=> Adenine + D-Ribose 1,5-bisphosphate (R10836, EC 2.4.2.57). Catalysed by AMP phosphorylase: QEN48_02095.
- Adenine => Hypoxanthine. Adenine + H2O <=> Hypoxanthine + Ammonia (R01244, EC 3.5.4.2). Catalysed by adenine deaminase: ade (QEN48_04005).
- Hypoxanthine => IMP. IMP + Diphosphate <=> Hypoxanthine + 5-Phospho-alpha-D-ribose 1-diphosphate (R01132, EC 2.4.2.8). Catalysed by hypoxanthine phosphoribosyltransferase: hpt (QEN48_04010).
- dGMP => Deoxyguanosine. dGMP + H2O <=> Deoxyguanosine + Orthophosphate (R01968, EC 3.1.3.5). Catalysed by 5'/3'-nucleotidase: surE.
- Guanine => GMP. GMP + Diphosphate <=> Guanine + 5-Phospho-alpha-D-ribose 1-diphosphate (R01229, EC 2.4.2.8). Catalysed by hypoxanthine phosphoribosyltransferase: hpt.
- UMP => Uridine. UMP + H2O <=> Uridine + Orthophosphate (R00963, EC 3.1.3.5). Catalysed by 5'/3'-nucleotidase: surE.
- UMP => Uracil. UMP + Orthophosphate <=> Uracil + D-Ribose 1,5-bisphosphate (R10838, EC 2.4.2.57). Catalysed by AMP phosphorylase: QEN48_02095.
- CMP => Cytidine. CMP + H2O <=> Cytidine + Orthophosphate (R00511, EC 3.1.3.5). Catalysed by 5'/3'-nucleotidase: surE.
- Cytidine => CMP. ATP + Cytidine <=> ADP + CMP (R00513, EC 2.7.1.213). Catalysed by nucleoside kinase: QEN48_04590.
- CMP <=> CDP. ATP + CMP <=> ADP + CDP (R00512, EC 2.7.4.25). Catalysed by CMP/dCMP kinase: QEN48_06835.
- CMP => Cytosine. CMP + Orthophosphate <=> Cytosine + D-Ribose 1,5-bisphosphate (R10837, EC 2.4.2.57). Catalysed by AMP phosphorylase: QEN48_02095.
- dCMP => dUMP. dCMP + H2O <=> dUMP + Ammonia (R01663, EC 3.5.4.12). Catalysed by dCMP deaminase: QEN48_00955.
- dUMP => dUDP. ATP + dUMP <=> ADP + dUDP (R02098, EC 2.7.4.9). Catalysed by dTMP kinase: tmk.
- dUMP => Deoxyuridine. dUMP + H2O <=> Deoxyuridine + Orthophosphate (R02102, EC 3.1.3.5). Catalysed by 5'/3'-nucleotidase: surE.
- dCMP => Deoxycytidine. dCMP + H2O <=> Deoxycytidine + Orthophosphate (R01664, EC 3.1.3.5). Catalysed by 5'/3'-nucleotidase: surE.
- dCMP <=> dCDP. ATP + dCMP <=> ADP + dCDP (R01665, EC 2.7.4.25). Catalysed by CMP/dCMP kinase: QEN48_06835.
- dCTP => dUTP. dCTP + H2O <=> dUTP + Ammonia (R02325, EC 3.5.4.13). Catalysed by dCTP deaminase: QEN48_01375.
- dTMP => Thymidine. dTMP + H2O <=> Thymidine + Orthophosphate (R01569, EC 3.1.3.5). Catalysed by 5'/3'-nucleotidase: surE.
- Inosine <=> IMP. ATP + Inosine <=> ADP + IMP (R01131, EC 2.7.1.73). Catalysed by nucleoside kinase: QEN48_04590.
- Xanthine => Xanthosine 5'-phosphate. Xanthosine 5'-phosphate + Diphosphate <=> Xanthine + 5-Phospho-alpha-D-ribose 1-diphosphate (R02142, EC 2.4.2.8). Catalysed by hypoxanthine phosphoribosyltransferase: hpt.
- Xanthosine 5'-phosphate => Xanthosine. Xanthosine 5'-phosphate + H2O <=> Xanthosine + Orthophosphate (R02719, EC 3.1.3.5). Catalysed by 5'/3'-nucleotidase: surE.
- ATP => ADP. ATP + H2O <=> ADP + Orthophosphate (R00086, EC 3.6.1.15). Catalysed by nucleoside-triphosphatase: QEN48_03545.
- ATP => dATP. ATP + Formate <=> dATP + CO2 + H2O (R11634, EC 1.1.98.6). Catalysed by ribonucleoside-triphosphate reductase (formate): nrdD (QEN48_00890).
- GTP => dGTP. GTP + Formate <=> dGTP + CO2 + H2O (R11633, EC 1.1.98.6). Catalysed by ribonucleoside-triphosphate reductase (formate): nrdD.
- UTP => dUTP. UTP + Formate <=> dUTP + CO2 + H2O (R11635, EC 1.1.98.6). Catalysed by ribonucleoside-triphosphate reductase (formate): nrdD.
- CTP => dCTP. CTP + Formate <=> dCTP + CO2 + H2O (R11636, EC 1.1.98.6). Catalysed by ribonucleoside-triphosphate reductase (formate): nrdD.
- Guanosine <=> GMP. ATP + Guanosine <=> ADP + GMP (R01228, EC 2.7.1.73). Catalysed by nucleoside kinase: QEN48_04590.
- XTP => Xanthosine 5'-phosphate. XTP + H2O <=> Xanthosine 5'-phosphate + Diphosphate (R02720, EC 3.6.1.66). Catalysed by XTP/dITP diphosphohydrolase: QEN48_05645.
- dIDP <=> dITP. ATP + dIDP <=> ADP + dITP (R03530, EC 2.7.4.6). Catalysed by nucleoside-diphosphate kinase: ndk.
- dITP => 2'-Deoxyinosine 5'-phosphate. dITP + H2O <=> 2'-Deoxyinosine 5'-phosphate + Diphosphate (R03531, EC 3.6.1.66). Catalysed by XTP/dITP diphosphohydrolase: QEN48_05645.
- 2'-Deoxyinosine 5'-phosphate => Deoxyinosine. 2'-Deoxyinosine 5'-phosphate + H2O <=> Deoxyinosine + Orthophosphate (R12958, EC 3.1.3.5). Catalysed by 5'/3'-nucleotidase: surE.
- IDP <=> ITP. ATP + IDP <=> ADP + ITP (R00722, EC 2.7.4.6). Catalysed by nucleoside-diphosphate kinase: ndk.
- dAMP <=> dADP. ATP + dAMP <=> ADP + dADP (R01547, EC 2.7.4.3). Catalysed by adenylate kinase: QEN48_06845; adenylate kinase: QEN48_03235.
- dAMP => Deoxyadenosine. dAMP + H2O <=> Deoxyadenosine + Orthophosphate (R02088, EC 3.1.3.5). Catalysed by 5'/3'-nucleotidase: surE.

Modules complete in this genome:
- Adenine ribonucleotide biosynthesis, IMP => ADP,ATP (M00049)
- Pyrimidine ribonucleotide biosynthesis, UMP => UDP/UTP,CDP/CTP (M00052)
